A KEGG organism pathway
Organism: Methylophaga marina (Prokaryotes > Bacteria > other Gammaproteobacteria > Methylophaga) (part 1 of 2)
Projected from a reference pathway through KEGG orthologs, so not all of it need apply to this organism.

Reaction sequence 1:
(1) L-Glutamate => L-Glutamyl-tRNA(Glu). tRNA(Glu) + L-Glutamate + ATP <=> L-Glutamyl-tRNA(Glu) + Diphosphate + AMP (R05578, EC 6.1.1.17). Catalysed by glutamyl-tRNA synthetase: gltX (GCM100_12030).
(2) L-Glutamyl-tRNA(Glu) => (S)-4-Amino-5-oxopentanoate. L-Glutamyl-tRNA(Glu) + NADPH + H+ <=> (S)-4-Amino-5-oxopentanoate + tRNA(Glu) + NADP+ (R04109, EC 1.2.1.70). Catalysed by glutamyl-tRNA reductase: hemA (GCM100_13090).
(3) (S)-4-Amino-5-oxopentanoate => 5-Aminolevulinate. 5-Aminolevulinate <=> (S)-4-Amino-5-oxopentanoate (R02272, EC 5.4.3.8). Catalysed by glutamate-1-semialdehyde 2,1-aminomutase: hemL (GCM100_21320).
(4) 5-Aminolevulinate => Porphobilinogen. 2 5-Aminolevulinate <=> Porphobilinogen + 2 H2O (R00036, EC 4.2.1.24). Catalysed by porphobilinogen synthase: hemB (GCM100_23290).
(5) Porphobilinogen => Hydroxymethylbilane. 4 Porphobilinogen + H2O <=> Hydroxymethylbilane + 4 Ammonia (R00084, EC 2.5.1.61). Catalysed by hydroxymethylbilane synthase: hemC (GCM100_16960).
(6) Hydroxymethylbilane => Uroporphyrinogen III. Hydroxymethylbilane <=> Uroporphyrinogen III + H2O (R03165, EC 4.2.1.75). Catalysed by uroporphyrinogen-III synthase: hemD (GCM100_16970).
(7) Uroporphyrinogen III => Coproporphyrinogen III. Uroporphyrinogen III <=> Coproporphyrinogen III + 4 CO2 (R03197, EC 4.1.1.37). Catalysed by uroporphyrinogen decarboxylase: hemE (GCM100_15460).
(8) Coproporphyrinogen III => Protoporphyrinogen IX. Coproporphyrinogen III + Oxygen <=> Protoporphyrinogen IX + 2 CO2 + 2 H2O (R03220, EC 1.3.3.3). Catalysed by coproporphyrinogen III oxidase: hemF (GCM100_13110). Alternatively: Coproporphyrinogen III + 2 S-Adenosyl-L-methionine <=> Protoporphyrinogen IX + 2 CO2 + 2 L-Methionine + 2 5'-Deoxyadenosine (R06895, EC 1.3.98.3). Catalysed by oxygen-independent coproporphyrinogen III oxidase: hemN-2 (GCM100_13140).
(9) Protoporphyrinogen IX => Protoporphyrin. Protoporphyrinogen IX + 3 Acceptor <=> Protoporphyrin + 3 Reduced acceptor (R12605, EC 1.3.99.-). Catalysed by protoporphyrinogen IX oxidase: GCM100_09440.
(10) Protoporphyrin => Heme. Protoporphyrin + Fe2+ <=> Heme + 2 H+ (R00310, EC 4.98.1.1). Catalysed by protoporphyrin/coproporphyrin ferrochelatase: hemH (GCM100_20740).

Reaction sequence 2:
(1) Cob(II)yrinate a,c diamide => Adenosyl cobyrinate a,c diamide. 2 ATP + 2 Cob(II)yrinate a,c diamide + [Reduced NADPH---hemoprotein reductase] <=> 2 Triphosphate + 2 Adenosyl cobyrinate a,c diamide + [Oxidized NADPH---hemoprotein reductase] (R12184, EC 2.5.1.17). Catalysed by cob(I)alamin adenosyltransferase: cobO (GCM100_26870).
(2) Adenosyl cobyrinate a,c diamide => Adenosyl cobyrinate hexaamide. Adenosyl cobyrinate a,c diamide + 4 L-Glutamine + 4 ATP + 4 H2O <=> Adenosyl cobyrinate hexaamide + 4 L-Glutamate + 4 Orthophosphate + 4 ADP (R05225, EC 6.3.5.10). Catalysed by adenosylcobyric acid synthase: cobQ (GCM100_26910).
(3) Adenosyl cobyrinate hexaamide => Adenosyl cobinamide. ATP + Adenosyl cobyrinate hexaamide + (R)-1-Aminopropan-2-ol <=> ADP + Orthophosphate + Adenosyl cobinamide (R07302, EC 6.3.1.10). Catalysed by cobalamin biosynthesis protein CobC: cobC (GCM100_26920); adenosylcobinamide-phosphate synthase: cobD (GCM100_26930).
(4) Adenosyl cobinamide => Adenosyl cobinamide phosphate. Adenosyl cobinamide + ATP <=> Adenosyl cobinamide phosphate + ADP (R05221, EC 2.7.1.156). Catalysed by adenosylcobinamide kinase / adenosylcobinamide-phosphate guanylyltransferase: cobU (GCM100_26900). Alternatively: Adenosyl cobinamide + GTP <=> Adenosyl cobinamide phosphate + GDP (R06558, EC 2.7.1.156). Catalysed by adenosylcobinamide kinase / adenosylcobinamide-phosphate guanylyltransferase: cobU.
- Alternative to steps 3-4: Adenosyl cobyrinate hexaamide => Adenosyl cobinamide phosphate. Adenosyl cobyrinate hexaamide + D-1-Aminopropan-2-ol O-phosphate + ATP <=> Adenosyl cobinamide phosphate + ADP + Orthophosphate (R06529, EC 6.3.1.10). Catalysed by cobalamin biosynthesis protein CobC: cobC; adenosylcobinamide-phosphate synthase: cobD.
(5) Adenosyl cobinamide phosphate => Adenosine-GDP-cobinamide. Adenosyl cobinamide phosphate + GTP <=> Adenosine-GDP-cobinamide + Diphosphate (R05222, EC 2.7.7.62). Catalysed by adenosylcobinamide kinase / adenosylcobinamide-phosphate guanylyltransferase: cobU.
(6) New starting compound: Dimethylbenzimidazole => N1-(5-Phospho-alpha-D-ribosyl)-5,6-dimethylbenzimidazole. Nicotinate D-ribonucleotide + Dimethylbenzimidazole <=> Nicotinate + N1-(5-Phospho-alpha-D-ribosyl)-5,6-dimethylbenzimidazole + H+ (R04148, EC 2.4.2.21). Catalysed by nicotinate-nucleotide--dimethylbenzimidazole phosphoribosyltransferase: cobT (GCM100_26890).
(7) N1-(5-Phospho-alpha-D-ribosyl)-5,6-dimethylbenzimidazole => alpha-Ribazole. N1-(5-Phospho-alpha-D-ribosyl)-5,6-dimethylbenzimidazole + H2O <=> alpha-Ribazole + Orthophosphate (R04594, EC 3.1.3.73). Catalysed by alpha-ribazole phosphatase: GCM100_07230.
(8) Adenosine-GDP-cobinamide + alpha-Ribazole => Cobamide coenzyme. Cobamide coenzyme + GMP <=> Adenosine-GDP-cobinamide + alpha-Ribazole (R05223, EC 2.7.8.26). Catalysed by adenosylcobinamide-GDP ribazoletransferase: cobS (GCM100_26880).

Reaction sequence 3:
(1) Malonyl-[acyl-carrier protein] => Malonyl-[acp] methyl ester. S-Adenosyl-L-methionine + Malonyl-[acyl-carrier protein] <=> S-Adenosyl-L-homocysteine + Malonyl-[acp] methyl ester (R09543, EC 2.1.1.197). Catalysed by malonyl-CoA O-methyltransferase: bioC1 (GCM100_21900).
(2) Malonyl-[acp] methyl ester => 3-Ketoglutaryl-[acp] methyl ester. Malonyl-[acp] methyl ester + Malonyl-[acyl-carrier protein] <=> 3-Ketoglutaryl-[acp] methyl ester + CO2 + Acyl-carrier protein (R10115, EC 2.3.1.179, 2.3.1.41). Catalysed by 3-oxoacyl-[acyl-carrier-protein] synthase I: fabB (GCM100_08000), GCM100_19660; 3-oxoacyl-[acyl-carrier-protein] synthase II: fabF_1 (GCM100_19690), fabF_2 (GCM100_30890).
(3) 3-Ketoglutaryl-[acp] methyl ester => 3-Hydroxyglutaryl-[acp] methyl ester. 3-Ketoglutaryl-[acp] methyl ester + NADPH + H+ <=> 3-Hydroxyglutaryl-[acp] methyl ester + NADP+ (R10116, EC 1.1.1.100). Catalysed by 3-oxoacyl-[acyl-carrier protein] reductase: fabG_1 (GCM100_06430), fabG_3 (GCM100_19680), fabG_4 (GCM100_30910).
(4) 3-Hydroxyglutaryl-[acp] methyl ester => Enoylglutaryl-[acp] methyl ester. 3-Hydroxyglutaryl-[acp] methyl ester <=> Enoylglutaryl-[acp] methyl ester + H2O (R10117, EC 4.2.1.59). Catalysed by 3-hydroxyacyl-[acyl-carrier-protein] dehydratase: fabZ (GCM100_08120).
(5) Enoylglutaryl-[acp] methyl ester => Glutaryl-[acp] methyl ester. Enoylglutaryl-[acp] methyl ester + NADPH + H+ <=> Glutaryl-[acp] methyl ester + NADP+ (R10118, EC 1.3.1.10). Catalysed by enoyl-[acyl-carrier protein] reductase I: GCM100_03780.
(6) Glutaryl-[acp] methyl ester => 3-Ketopimeloyl-[acp] methyl ester. Glutaryl-[acp] methyl ester + Malonyl-[acyl-carrier protein] <=> 3-Ketopimeloyl-[acp] methyl ester + CO2 + Acyl-carrier protein (R10119, EC 2.3.1.179, 2.3.1.41). Catalysed by 3-oxoacyl-[acyl-carrier-protein] synthase I: fabB, GCM100_19660; 3-oxoacyl-[acyl-carrier-protein] synthase II: fabF_1, fabF_2.
(7) 3-Ketopimeloyl-[acp] methyl ester => 3-Hydroxypimeloyl-[acp] methyl ester. 3-Ketopimeloyl-[acp] methyl ester + NADPH + H+ <=> 3-Hydroxypimeloyl-[acp] methyl ester + NADP+ (R10120, EC 1.1.1.100). Catalysed by 3-oxoacyl-[acyl-carrier protein] reductase: fabG_1, fabG_3, fabG_4.
(8) 3-Hydroxypimeloyl-[acp] methyl ester => Enoylpimeloyl-[acp] methyl ester. 3-Hydroxypimeloyl-[acp] methyl ester <=> Enoylpimeloyl-[acp] methyl ester + H2O (R10121, EC 4.2.1.59). Catalysed by 3-hydroxyacyl-[acyl-carrier-protein] dehydratase: fabZ.
(9) Enoylpimeloyl-[acp] methyl ester => Pimeloyl-[acyl-carrier protein] methyl ester. Enoylpimeloyl-[acp] methyl ester + NADPH + H+ <=> Pimeloyl-[acyl-carrier protein] methyl ester + NADP+ (R10122, EC 1.3.1.10). Catalysed by enoyl-[acyl-carrier protein] reductase I: GCM100_03780.
(10) Pimeloyl-[acyl-carrier protein] methyl ester => Pimeloyl-[acyl-carrier protein]. Pimeloyl-[acyl-carrier protein] methyl ester + H2O <=> Pimeloyl-[acyl-carrier protein] + Methanol (R09725, EC 3.1.1.85). Catalysed by pimeloyl-[acyl-carrier protein] methyl ester esterase: bioH (GCM100_21890).

Reaction sequence 4:
(1) Chorismate <=> 4-Hydroxybenzoate. 4-Hydroxybenzoate + Pyruvate <=> Chorismate (R01302, EC 4.1.3.40). Catalysed by chorismate lyase: ubiC (GCM100_21790).
(2) 4-Hydroxybenzoate + all-trans-Polyprenyl diphosphate => 4-Hydroxy-3-polyprenylbenzoate. all-trans-Polyprenyl diphosphate + 4-Hydroxybenzoate <=> 4-Hydroxy-3-polyprenylbenzoate + Diphosphate (R05000, EC 2.5.1.39). Catalysed by 4-hydroxybenzoate polyprenyltransferase: ubiA (GCM100_21800).
(3) 4-Hydroxy-3-polyprenylbenzoate => 2-Polyprenylphenol. 2-Polyprenylphenol + CO2 <=> 4-Hydroxy-3-polyprenylbenzoate (R04985, EC 4.1.1.98). Catalysed by 4-hydroxy-3-polyprenylbenzoate decarboxylase: ubiD (GCM100_20560); flavin prenyltransferase: ubiX (GCM100_10440).
(4) 2-Polyprenylphenol => 2-Polyprenyl-6-hydroxyphenol. 2-Polyprenylphenol + NADPH + H+ + Oxygen <=> 2-Polyprenyl-6-hydroxyphenol + NADP+ + H2O (R08768, EC 1.14.13.240). Catalysed by 2-polyprenylphenol 6-hydroxylase: GCM100_23210.
(5) 2-Polyprenyl-6-hydroxyphenol => 2-Polyprenyl-6-methoxyphenol. 2-Polyprenyl-6-hydroxyphenol + S-Adenosyl-L-methionine <=> 2-Polyprenyl-6-methoxyphenol + S-Adenosyl-L-homocysteine (R08769, EC 2.1.1.222). Catalysed by 2-polyprenyl-6-hydroxyphenyl methylase / 3-demethylubiquinone-9 3-methyltransferase: ubiG (GCM100_09880).
(6) 2-Polyprenyl-6-methoxyphenol => 2-Methoxy-6-all-trans-polyprenyl-1,4-benzoquinol. 2-Polyprenyl-6-methoxyphenol + Oxygen <=> 2-Methoxy-6-all-trans-polyprenyl-1,4-benzoquinol + H2O (R12658, EC 1.14.13.-). Catalysed by 2-octaprenyl-6-methoxyphenol hydroxylase: ubiH (GCM100_23220).
(7) 2-Methoxy-6-all-trans-polyprenyl-1,4-benzoquinol => 5-Methoxy-2-methyl-3-(all-trans-polyprenyl)benzene-1,4-diol. S-Adenosyl-L-methionine + 2-Methoxy-6-all-trans-polyprenyl-1,4-benzoquinol <=> S-Adenosyl-L-homocysteine + 5-Methoxy-2-methyl-3-(all-trans-polyprenyl)benzene-1,4-diol (R09737, EC 2.1.1.201). Catalysed by demethylmenaquinone methyltransferase / 2-methoxy-6-polyprenyl-1,4-benzoquinol methylase: ubiE (GCM100_10380).
(8) 5-Methoxy-2-methyl-3-(all-trans-polyprenyl)benzene-1,4-diol => 3-Demethylubiquinol. 5-Methoxy-2-methyl-3-(all-trans-polyprenyl)benzene-1,4-diol + Reduced acceptor + Oxygen <=> 3-Demethylubiquinol + Acceptor + H2O (R12067, EC 1.14.99.60). Catalysed by 3-demethoxyubiquinol 3-hydroxylase: coq7 (GCM100_26110).
(9) 3-Demethylubiquinol => Ubiquinol. S-Adenosyl-L-methionine + 3-Demethylubiquinol <=> S-Adenosyl-L-homocysteine + Ubiquinol (R12657, EC 2.1.1.64). Catalysed by 2-polyprenyl-6-hydroxyphenyl methylase / 3-demethylubiquinone-9 3-methyltransferase: ubiG.

Reaction sequence 5:
(1) L-Glutamyl-tRNA(Glu) => (S)-4-Amino-5-oxopentanoate. Reaction R04109 (hemA), as in step 2 of reaction sequence 1.
(2) (S)-4-Amino-5-oxopentanoate => 5-Aminolevulinate. Reaction R02272 (hemL), as in step 3 of reaction sequence 1.
(3) 5-Aminolevulinate => Porphobilinogen. Reaction R00036 (hemB), as in step 4 of reaction sequence 1.
(4) Porphobilinogen => Hydroxymethylbilane. Reaction R00084 (hemC), as in step 5 of reaction sequence 1.
(5) Hydroxymethylbilane => Uroporphyrinogen III. Reaction R03165 (hemD), as in step 6 of reaction sequence 1.
(6) Uroporphyrinogen III => Precorrin 2. 2 S-Adenosyl-L-methionine + Uroporphyrinogen III <=> 2 S-Adenosyl-L-homocysteine + Precorrin 2 (R03194, EC 2.1.1.107). Catalysed by uroporphyrin-III C-methyltransferase / precorrin-2 dehydrogenase / sirohydrochlorin ferrochelatase: cysG (GCM100_04200); uroporphyrin-III C-methyltransferase: GCM100_16980.
(7) Precorrin 2 => Sirohydrochlorin. Precorrin 2 + NAD+ <=> Sirohydrochlorin + NADH + H+ (R03947, EC 1.3.1.76). Catalysed by uroporphyrin-III C-methyltransferase / precorrin-2 dehydrogenase / sirohydrochlorin ferrochelatase: cysG.
(8) Sirohydrochlorin => Siroheme. Siroheme + 2 H+ <=> Fe2+ + Sirohydrochlorin (R02864, EC 4.99.1.4). Catalysed by uroporphyrin-III C-methyltransferase / precorrin-2 dehydrogenase / sirohydrochlorin ferrochelatase: cysG.

Reaction sequence 6:
(1) UMP <=> UDP. ATP + UMP <=> ADP + UDP (R00158, EC 2.7.4.22). Catalysed by uridylate kinase: pyrH (GCM100_08210).
(2) UDP <=> UTP. ATP + UDP <=> ADP + UTP (R00156, EC 2.7.4.6). Catalysed by nucleoside-diphosphate kinase: ndk (GCM100_26220).
(3) UTP => CTP. ATP + UTP + Ammonia <=> ADP + Orthophosphate + CTP (R00571, EC 6.3.4.2). Catalysed by CTP synthase: pyrG (GCM100_04290). Alternatively: ATP + UTP + L-Glutamine + H2O <=> ADP + Orthophosphate + CTP + L-Glutamate (R00573, EC 6.3.4.2). Catalysed by CTP synthase: pyrG.
(4) CTP <=> CDP. ATP + CDP <=> ADP + CTP (R00570, EC 2.7.4.6). Catalysed by nucleoside-diphosphate kinase: ndk.

Reaction sequence 7:
(1) L-Aspartate => Iminoaspartate. L-Aspartate + Oxygen <=> Iminoaspartate + Hydrogen peroxide (R00481, EC 1.4.3.16). Catalysed by L-aspartate oxidase: nadB (GCM100_05920).
(2) Iminoaspartate => Quinolinate. Quinolinate + 2 H2O + Orthophosphate <=> Iminoaspartate + Glycerone phosphate (R04292, EC 2.5.1.72). Catalysed by quinolinate synthase: nadA (GCM100_11810).
(3) Quinolinate => Nicotinate D-ribonucleotide. Nicotinate D-ribonucleotide + Diphosphate + CO2 <=> Quinolinate + 5-Phospho-alpha-D-ribose 1-diphosphate (R03348, EC 2.4.2.19). Catalysed by nicotinate-nucleotide pyrophosphorylase (carboxylating): GCM100_04170.
(4) Nicotinate D-ribonucleotide => Deamino-NAD+. ATP + Nicotinate D-ribonucleotide <=> Diphosphate + Deamino-NAD+ (R03005, EC 2.7.7.18). Catalysed by nicotinate-nucleotide adenylyltransferase: nadD (GCM100_06860).
(5) Deamino-NAD+ => NAD+. ATP + Deamino-NAD+ + L-Glutamine + H2O <=> AMP + Diphosphate + NAD+ + L-Glutamate (R00257, EC 6.3.5.1). Catalysed by NAD+ synthase (glutamine-hydrolysing): nadE (GCM100_06040).

Reaction sequence 8:
(1) Pantothenate => D-4'-Phosphopantothenate. ATP + Pantothenate <=> ADP + D-4'-Phosphopantothenate (R03018, EC 2.7.1.33). Catalysed by type III pantothenate kinase: GCM100_07100.
(2) D-4'-Phosphopantothenate => (R)-4'-Phosphopantothenoyl-L-cysteine. CTP + D-4'-Phosphopantothenate + L-Cysteine <=> CMP + Diphosphate + (R)-4'-Phosphopantothenoyl-L-cysteine (R04231, EC 6.3.2.5). Catalysed by phosphopantothenoylcysteine decarboxylase / phosphopantothenate---cysteine ligase: coaBC (GCM100_11210).
(3) (R)-4'-Phosphopantothenoyl-L-cysteine => Pantetheine 4'-phosphate. (R)-4'-Phosphopantothenoyl-L-cysteine <=> Pantetheine 4'-phosphate + CO2 (R03269, EC 4.1.1.36). Catalysed by phosphopantothenoylcysteine decarboxylase / phosphopantothenate---cysteine ligase: coaBC.
(4) Pantetheine 4'-phosphate => Dephospho-CoA. ATP + Pantetheine 4'-phosphate <=> Diphosphate + Dephospho-CoA (R03035, EC 2.7.7.3). Catalysed by pantetheine-phosphate adenylyltransferase: coaD (GCM100_06930).
(5) Dephospho-CoA => CoA. ATP + Dephospho-CoA <=> ADP + CoA (R00130, EC 2.7.1.24). Catalysed by dephospho-CoA kinase: coaE (GCM100_11780).

Reaction sequence 9:
(1) Pimeloyl-[acyl-carrier protein] => 8-Amino-7-oxononanoate. Pimeloyl-[acyl-carrier protein] + L-Alanine <=> 8-Amino-7-oxononanoate + Acyl-carrier protein + CO2 (R10124, EC 2.3.1.47). Catalysed by 8-amino-7-oxononanoate synthase: bioF (GCM100_21880).
(2) New starting compound: Pimeloyl-CoA => 8-Amino-7-oxononanoate. Pimeloyl-CoA + L-Alanine <=> 8-Amino-7-oxononanoate + CoA + CO2 (R03210, EC 2.3.1.47). Catalysed by 8-amino-7-oxononanoate synthase: bioF.
(3) 8-Amino-7-oxononanoate => 7,8-Diaminononanoate. S-Adenosyl-L-methionine + 8-Amino-7-oxononanoate <=> S-Adenosyl-4-methylthio-2-oxobutanoate + 7,8-Diaminononanoate (R03231, EC 2.6.1.62). Catalysed by adenosylmethionine---8-amino-7-oxononanoate aminotransferase: bioA (GCM100_04520).
(4) 7,8-Diaminononanoate => Dethiobiotin. ATP + 7,8-Diaminononanoate + CO2 <=> ADP + Orthophosphate + Dethiobiotin (R03182, EC 6.3.3.3). Catalysed by dethiobiotin synthetase: GCM100_21910.
(5) Dethiobiotin => Biotin. Dethiobiotin + Sulfur donor + 2 S-Adenosyl-L-methionine + 2 e- + 2 H+ <=> Biotin + 2 L-Methionine + 2 5'-Deoxyadenosine (R01078, EC 2.8.1.6). Catalysed by biotin synthase: bioB (GCM100_21860).

Reaction sequence 10:
(1) GTP => (8S)-3',8-Cyclo-7,8-dihydroguanosine 5'-triphosphate. GTP + S-Adenosyl-L-methionine + Reduced acceptor <=> (8S)-3',8-Cyclo-7,8-dihydroguanosine 5'-triphosphate + 5'-Deoxyadenosine + L-Methionine + Acceptor (R09394, EC 4.1.99.22). Catalysed by GTP 3',8-cyclase: moaA2 (GCM100_02700).
(2) (8S)-3',8-Cyclo-7,8-dihydroguanosine 5'-triphosphate => Precursor Z. (8S)-3',8-Cyclo-7,8-dihydroguanosine 5'-triphosphate + H2O <=> Precursor Z + Diphosphate (R11372, EC 4.6.1.17). Catalysed by cyclic pyranopterin monophosphate synthase: moaC (GCM100_20600).
(3) Precursor Z => Molybdopterin. Precursor Z + 2 Thiocarboxy-[sulfur-carrier protein] <=> Molybdopterin + 2 Sulfur-carrier protein (R09395, EC 2.8.1.12). Catalysed by molybdopterin synthase catalytic subunit: moaE (GCM100_20580).
(4) Molybdopterin => Adenylated molybdopterin. ATP + Molybdopterin <=> Diphosphate + Adenylated molybdopterin (R09726, EC 2.7.7.75). Catalysed by molybdopterin adenylyltransferase: GCM100_09550.
(5) Adenylated molybdopterin => Molybdoenzyme molybdenum cofactor. Adenylated molybdopterin + Molybdate <=> Molybdoenzyme molybdenum cofactor + AMP + H2O (R09735, EC 2.10.1.1). Catalysed by molybdopterin molybdotransferase: GCM100_07810.

Reaction sequence 11:
(1) IMP => N6-(1,2-Dicarboxyethyl)-AMP. GTP + IMP + L-Aspartate <=> GDP + Orthophosphate + N6-(1,2-Dicarboxyethyl)-AMP (R01135, EC 6.3.4.4). Catalysed by adenylosuccinate synthase: purA (GCM100_26470).
(2) N6-(1,2-Dicarboxyethyl)-AMP => AMP. N6-(1,2-Dicarboxyethyl)-AMP <=> Fumarate + AMP (R01083, EC 4.3.2.2). Catalysed by adenylosuccinate lyase: GCM100_28660.
(3) AMP => ADP. ATP + AMP <=> 2 ADP (R00127, EC 2.7.4.3). Catalysed by adenylate kinase: adk (GCM100_22450).
(4) ADP => ATP. ATP + NDP <=> ADP + Nucleoside triphosphate (R00331, EC 2.7.4.6). Catalysed by nucleoside-diphosphate kinase: ndk.

Reaction sequence 12:
(1) Tetrahydrofolate => 5,10-Methylenetetrahydrofolate. 5,10-Methylenetetrahydrofolate + Glycine + H2O <=> Tetrahydrofolate + L-Serine (R00945, EC 2.1.2.1). Catalysed by glycine hydroxymethyltransferase: GCM100_26490.
(2) 5,10-Methylenetetrahydrofolate <=> 5,10-Methenyltetrahydrofolate. 5,10-Methylenetetrahydrofolate + NADP+ <=> 5,10-Methenyltetrahydrofolate + NADPH (R01220, EC 1.5.1.5). Catalysed by methylenetetrahydrofolate/methylenetetrahydromethanopterin dehydrogenase (NADP+): mtdA (GCM100_12060); methylenetetrahydrofolate dehydrogenase (NADP+) / methenyltetrahydrofolate cyclohydrolase: folD (GCM100_08680).
(3) 5,10-Methenyltetrahydrofolate <=> 10-Formyltetrahydrofolate. 5,10-Methenyltetrahydrofolate + H2O <=> 10-Formyltetrahydrofolate + H+ (R01655, EC 3.5.4.9). Catalysed by methylenetetrahydrofolate dehydrogenase (NADP+) / methenyltetrahydrofolate cyclohydrolase: folD.
(4) 10-Formyltetrahydrofolate => Tetrahydrofolate. Tetrahydrofolate + Formate + ATP <=> ADP + Orthophosphate + 10-Formyltetrahydrofolate (R00943, EC 6.3.4.3). Catalysed by formate--tetrahydrofolate ligase: fhs (GCM100_10430).

Reaction sequence 13:
(1) Octanoyl-[acp] => [Lipoyl-carrier protein E2]-N6-octanoyl-L-lysine. Octanoyl-[acp] + Lipoyl-carrier protein E2 <=> [Lipoyl-carrier protein E2]-N6-octanoyl-L-lysine + Acyl-carrier protein (R12427, EC 2.3.1.181). Catalysed by lipoyl(octanoyl) transferase: lipB (GCM100_24280).

Name of this pathway: Biosynthesis of cofactors - Methylophaga marina
KEGG pathway mmaf01240
Class: Pathway map
